Methionine Metabolism in Acinetobacter pittii PHEA 2
Subsystem of EMBL GEMs Acinetobacter pittii PHEA 2, a genome-scale metabolic model of Acinetobacter pittii PHEA 2. It holds 16 reactions and 17 genes.
The model file names no subsystems; reactions are grouped by the subsystem or pathway that their identifiers have in BiGG, VMH, KEGG or MetaCyc, so a group may be only a fragment of its pathway.

1. Homoserine O trans acetylase, EC 2.3.1.31
   Acetyl-CoA + L-Homoserine <-> CoA + O Acetyl L homoserine  (cytosol)
   Genes: YP_004997651.1 and YP_004997652.1

2. O acetylhomoserine  thiol  lyase, EC 2.5.1.49
   Hydrogen sulfide + O Acetyl L homoserine -> Acetate + H+ + L-Homocysteine  (cytosol)
   Genes: YP_004996957.1

3. Adenosylhomocysteinase, EC 3.3.1.1
   S-Adenosyl-L-homocysteine + H2O <-> Adenosine + L-Homocysteine  (cytosol)
   Genes: YP_004996095.1

4. Cystathionine beta synthase, EC 4.2.1.22
   L-Homocysteine + L-Serine -> L-Cystathionine + H2O  (cytosol)
   Genes: YP_004995765.1

5. Cystathionine b-lyase, EC 4.4.1.8
   L-Cystathionine + H2O -> L-Homocysteine + Ammonium + Pyruvate  (cytosol)
   Genes: YP_004996812.1

6. Homocysteine S-methyltransferase, EC 2.1.1.10
   S-Adenosyl-L-methionine + L-Homocysteine -> S-Adenosyl-L-homocysteine + H+ + L-Methionine  (cytosol)
   Genes: YP_004994469.1

7. S-adenosylhomocysteine nucleosidase, EC 3.2.2.9
   S-Adenosyl-L-homocysteine + H2O -> Adenine + S-Ribosyl-L-homocysteine  (cytosol)
   Genes: YP_004994318.1 or YP_004997209.1

8. Methionine adenosyltransferase, EC 2.5.1.6
   ATP + H2O + L-Methionine -> S-Adenosyl-L-methionine + Phosphate + Diphosphate  (cytosol)
   Genes: YP_004995175.1 or YP_004995176.1

9. Methionine g lyase, EC 4.4.1.11
   H2O + L-Methionine -> 2-Oxobutanoate + Ammonium + Methanethiol  (cytosol)
   Genes: YP_004995307.1

10. Methionine oxidation (spontaneous)
   Hydrogen peroxide + L-Methionine -> H2O + L-Methionine Sulfoxide  (cytosol)
   Genes: none (spontaneous)

11. L-methionine-S-oxide reductase, EC 1.8.4.14
   L-Methionine Sulfoxide + Reduced thioredoxin -> H2O + L-Methionine + Oxidized thioredoxin  (cytosol)
   Genes: YP_004997635.1 or (YP_004996658.1 and YP_004997635.1) or (YP_004997635.1 and YP_004997781.1)

12. Methionine oxidation 2 (spontaneous)
   Hydrogen peroxide + L-Methionine -> H2O + L-methionine-R-sulfoxide  (cytosol)
   Genes: none (spontaneous)

13. L-methionine-R-sulfoxide reductase, EC 1.8.4.14
   L-methionine-R-sulfoxide + Reduced thioredoxin -> H2O + L-Methionine + Oxidized thioredoxin  (cytosol)
   Genes: YP_004995118.1 or (YP_004995118.1 and YP_004996658.1) or (YP_004995118.1 and YP_004997781.1)

14. Homocysteine Methyltransferase, EC 2.1.1.10
   L-Homocysteine + S-Methyl-L-methionine -> H+ + 2 L-Methionine  (cytosol)
   Genes: YP_004994469.1

15. Methionine synthase, EC 2.1.1.13
   5-Methyltetrahydrofolate + L-Homocysteine -> H+ + L-Methionine + 5,6,7,8-Tetrahydrofolate  (cytosol)
   Genes: YP_004994519.1

16. METS, EC 2.1.1.13
   5-Methyltetrahydrofolate + L-Homocysteine -> L-Methionine + 5,6,7,8-Tetrahydrofolate  (cytosol)
   Genes: YP_004994519.1

Genes: YP_004996095.1, YP_004994318.1, YP_004997209.1, YP_004996957.1, YP_004996812.1, YP_004995765.1, YP_004994469.1, YP_004997651.1, YP_004997652.1, YP_004995175.1, YP_004995176.1, YP_004995307.1, YP_004994519.1, YP_004997635.1, YP_004996658.1, YP_004997781.1, YP_004995118.1